Lactobacillus parabuchneri strain IPLA 11117 (Tjmoutinho/Lactobacillus): Reactions with no subsystem (part 1 of 2)
Organism: Lentilactobacillus parabuchneri
288 reactions and 219 genes.

- H2O + N-Acyl-L-aspartate <-> L-Aspartate + Carboxylic acid in the cytosol. N-Acyl-L-aspartate amidohydrolase (EC 3.5.1.15), encoded by 152331_._15_._peg_._185.
- H2O + gly-asp-L <-> Glycine + L-Aspartate in the cytosol. aminopeptidase (EC 3.4.13.18), encoded by 152331_._15_._peg_._2072.
- H2O + Gly-Phe <-> Glycine + L-Phenylalanine in the cytosol. Gly-Phe aminopeptidase (EC 3.4.11.2), encoded by 152331_._15_._peg_._2072.
- H2O + L-alanylglycine <-> Glycine + L-Alanine in the cytosol. aminopeptidase (EC 3.4.13.18), encoded by 152331_._15_._peg_._2072.
- H2O + Gly-Tyr <-> Glycine + L-Tyrosine in the cytosol. Gly-Try aminopeptidase (EC 3.4.11.2), encoded by 152331_._15_._peg_._2072.
- H2O + Gly-Gln <-> Glycine + L-Glutamine in the cytosol. aminopeptidase (EC 3.4.13.18), encoded by 152331_._15_._peg_._2072.
- H2O + Gly-Cys <-> Glycine + L-Cysteine in the cytosol. Gly-Cys aminopeptidase (EC 3.4.11.2), encoded by 152331_._15_._peg_._2072.
- H2O + gly-glu-L <-> L-Glutamate + Glycine in the cytosol. methionyl aminopeptidase, encoded by 152331_._15_._peg_._2072.
- ATP + L-Glutamate + 10-Formyltetrahydrofolate -> ADP + Phosphate + H+ + 10-Formyl-THF-L-glutamate in the cytosol. 10-Formyltetrahydrofolate:L-glutamate ligase (ADP-forming) (EC 6.3.2.12, 6.3.2.17), encoded by (152331_._15_._peg_._364 or 152331_._15_._peg_._559) and (152331_._15_._peg_._364 or 152331_._15_._peg_._559).
- H2O + ala-L-glu-L <-> L-Glutamate + L-Alanine in the cytosol. methionyl aminopeptidase, encoded by 152331_._15_._peg_._2072.
- 2-Oxoglutarate + 4-Hydroxy-L-glutamate <-> L-Glutamate + 4-Hydroxy-2-oxoglutarate in the cytosol. 4-Hydroxy-L-glutamate:2-oxoglutarate aminotransferase (EC 2.6.1.23), encoded by 152331_._15_._peg_._1422 or 152331_._15_._peg_._1794 or 152331_._15_._peg_._2035 or 152331_._15_._peg_._2518 or 152331_._15_._peg_._387.
- ATP + L-Glutamate + H+ <-> ADP + L-Glutamyl 1-phosphate in the cytosol. ATP:L-glutamate 1-phosphotransferase (EC 2.7.2.13), encoded by 152331_._15_._peg_._146.
- 41.2914 ATP + 0.00793966 NAD + 0.00793966 NADP + 0.00793966 CoA + 0.00793966 FAD + 0.00793966 Pyridoxal phosphate + 0.00793966 S-Adenosyl-L-methionine + 0.261005 L-Glutamate + 0.00793966 Heme + 0.00793966 Mn2+ + 0.409331 Glycine + 0.00793966 Zn2+ + 0.267561 L-Alanine + 0.0424026 GTP + 0.323695 L-Lysine + 0.148326 L-Aspartate + 0.00793966 GSH + 0.00793966 Sulfate + 0.193398 L-Arginine + 0.0261242 CTP + 0.261005 L-Glutamine + 0.216753 L-Serine + 0.00793966 TPP + 0.00793966 Cu2+ + 0.113498 L-Methionine + 0.0282247 UTP + 0.00793966 Ca2+ + 0.0544956 L-Tryptophan + 0.176189 L-Phenylalanine + 41.257 H+ + 0.11104 L-Tyrosine + 0.056954 L-Cysteine + 0.00793966 Tetrahydrofolate + 0.00793966 Cl- + 0.34746 L-Leucine + 0.0152732 dATP + 0.00793966 Putrescine + 0.0819482 L-Histidine + 0.161028 L-Proline + 0.148326 L-Asparagine + 0.00793966 Co2+ + 0.307716 L-Valine + 0.186842 L-Threonine + 0.00793966 Calomide + 0.00793966 10-Formyltetrahydrofolate + 0.00793966 K+ + 0.00793966 Riboflavin + 0.0116021 dGTP + 0.00793966 Mg + 0.00793966 Spermidine + 0.270429 L-Isoleucine + 0.00793966 5-Methyltetrahydrofolate + 0.0116021 dCTP + 0.0152732 TTP + 0.00793966 Siroheme + 0.00180606 Bactoprenyl diphosphate + 0.00793966 Fe2+ + 0.00793966 fe3 + 0.00180606 tcam + 0.00793966 ACP + 0.00793966 2-Demethylmenaquinone 8 + 0.00793966 Menaquinone 8 + 0.00858713 phosphatidylethanolamine dioctadecanoyl + 0.00858713 Phosphatidylglycerol dioctadecanoyl + 0.00793966 Ubiquinone-8 + 0.00180606 Peptidoglycan polymer (n subunits) + 0.00180606 glycerol teichoic acid (n=45), linked, unsubstituted + 0.00180606 glycerol teichoic acid (n=45), linked, D-ala substituted + 0.00180606 glycerol teichoic acid (n=45), linked, glucose substituted + 0.00858713 Diisoheptadecanoylphosphatidylethanolamine + 0.00858713 Dianteisoheptadecanoylphosphatidylethanolamine + 0.00858713 Diisoheptadecanoylphosphatidylglycerol + 0.00858713 Dianteisoheptadecanoylphosphatidylglycerol + 0.00180606 Stearoyllipoteichoic acid (n=24), linked, unsubstituted + 0.00180606 Isoheptadecanoyllipoteichoic acid (n=24), linked, unsubstituted + 0.00180606 Anteisoheptadecanoyllipoteichoic acid (n=24), linked, unsubstituted + 0.00180606 Stearoyllipoteichoic acid (n=24), linked, glucose substituted + 0.00180606 Isoheptadecanoyllipoteichoic acid (n=24), linked, glucose substituted + 0.00180606 Anteisoheptadecanoyllipoteichoic acid (n=24), linked, glucose substituted + 0.00180606 Stearoyllipoteichoic acid (n=24), linked, N-acetyl-D-glucosamine + 0.00180606 Isoheptadecanoyllipoteichoic acid (n=24), linked, N-acetyl-D-glucosamine + 0.00180606 Anteisoheptadecanoyllipoteichoic acid (n=24), linked, N-acetyl-D-glucosamine + 0.00180606 Stearoyllipoteichoic acid (n=24), linked, D-alanine substituted + 0.00180606 Isoheptadecanoyllipoteichoic acid (n=24), linked, D-alanine substituted + 0.00180606 Anteisoheptadecanoyllipoteichoic acid (n=24), linked, D-alanine substituted + 0.00858713 Stearoylcardiolipin (B. subtilis) + 0.00858713 Isoheptadecanoylcardiolipin (B. subtilis) + 0.00858713 Anteisoheptadecanoylcardiolipin (B. subtilis) + Protein biosynthesis + DNA replication + RNA transcription -> 45.354 H2O + 41.257 ADP + 41.2491 Phosphate + 0.184897 PPi + 0.00793966 Dimethylbenzimidazole + 0.00793966 Cobinamide + Biomass + 0.00793966 apo-ACP + 0.00722423 Peptidoglycan polymer (n-1 subunits) in the cytosol. GramPositiveBiomass auto biomass, no gene assigned.
- Prenol-45n teichoic acid-glucose substituted + Peptidoglycan polymer (n-1 subunits) <-> H+ + Undecaprenylphosphate + glycerol teichoic acid (n=45), linked, glucose substituted in the cytosol. Teichoic acid (glucose substituted) export (EC 3.6.3.40), encoded by 152331_._15_._peg_._171 and 152331_._15_._peg_._450.
- Prenol-45n teichoic acid + Peptidoglycan polymer (n-1 subunits) <-> H+ + Undecaprenylphosphate + glycerol teichoic acid (n=45), linked, unsubstituted in the cytosol. Teichoic acid (unsubstituted) export (EC 3.6.3.40), encoded by 152331_._15_._peg_._171 and 152331_._15_._peg_._450.
- Prenol-45n teichoic acid-alanine substituted + Peptidoglycan polymer (n-1 subunits) <-> H+ + Undecaprenylphosphate + glycerol teichoic acid (n=45), linked, D-ala substituted in the cytosol. Teichoic acid (D-alanine substituted) export (EC 3.6.3.40), encoded by 152331_._15_._peg_._171 and 152331_._15_._peg_._450.
- Undecaprenyl-diphospho-N-acetylmuramoyl--N-acetylglucosamine-L-ala-D-glu-meso-2-6-diaminopimeloyl-D-ala-D-ala + Peptidoglycan polymer (n-1 subunits) <-> Bactoprenyl diphosphate + Peptidoglycan polymer (n subunits) in the cytosol. Peptidoglycan subunit synthesis, encoded by 152331_._15_._peg_._233 or 152331_._15_._peg_._384.
- H2O + ala-L-Thr-L <-> L-Alanine + L-Threonine in the cytosol. methionyl aminopeptidase, encoded by 152331_._15_._peg_._2072.
- H2O + Ala-Gln <-> L-Alanine + L-Glutamine in the cytosol. aminopeptidase (EC 3.4.13.18), encoded by 152331_._15_._peg_._2072.
- H2O + ala-L-asp-L <-> L-Alanine + L-Aspartate in the cytosol. aminopeptidase (EC 3.4.13.18), encoded by 152331_._15_._peg_._2072.
- H2O + Ala-His <-> L-Alanine + L-Histidine in the cytosol. aminopeptidase (EC 3.4.13.18), encoded by 152331_._15_._peg_._2072.
- H2O + H+ + met-L-ala-L <-> L-Alanine + L-Methionine in the cytosol. methionyl aminopeptidase, encoded by 152331_._15_._peg_._2072.
- H2O + Gly-Met <-> Glycine + L-Methionine in the cytosol. aminopeptidase (EC 3.4.13.18), encoded by 152331_._15_._peg_._2072.
- H2O + Gly-Leu <-> Glycine + L-Leucine in the cytosol. Gly-Leu aminopeptidase (EC 3.4.11.2), encoded by 152331_._15_._peg_._2072.
- H2O + Glycodeoxycholate <-> Glycine + Deoxycholate in the cytosol. Glycodeoxycholate amidohydrolase (EC 3.5.1.24), encoded by 152331_._15_._peg_._456 or 152331_._15_._peg_._658.
- H2O + gly-asn-L <-> Glycine + L-Asparagine in the cytosol. methionyl aminopeptidase, encoded by 152331_._15_._peg_._2072.
- H2O + Taurodeoxycholate <-> Taurine + Deoxycholate in the cytosol. Taurodeoxycholate amidohydrolase (EC 3.5.1.24), encoded by 152331_._15_._peg_._456 or 152331_._15_._peg_._658.
- H2O + 2 NAD + L-Histidinol <-> 2 NADH + 3 H+ + L-Histidine in the cytosol. L-Histidinol:NAD+ oxidoreductase (EC 1.1.1.23), encoded by 152331_._15_._peg_._1454.
- ATP + L-Tyrosine + L-Cysteine + 1-deoxy-D-xylulose5-phosphate -> H2O + CO2 + PPi + AMP + L-Alanine + 2 H+ + 4-Methyl-5--2-phosphoethyl-thiazole + 4-Hydroxy-benzylalcohol in the cytosol. thiazole phosphate synthesis, encoded by 152331_._15_._peg_._2667.
- Succinate + H+ + Cystathionine <-> L-Cysteine + O-Succinyl-L-homoserine in the cytosol. O-Succinyl-L-homoserine succinate-lyase (adding cysteine) (EC 2.5.1.48), encoded by 152331_._15_._peg_._1460.
- H2O + O-Acylcarnitine <-> Carboxylic acid + H+ + Carnitine in the cytosol. O-Acylcarnitine acylhydrolase (EC 3.1.1.28), encoded by 152331_._15_._peg_._2050 or 152331_._15_._peg_._2227.
- H2O + Amide <-> NH3 + Carboxylic acid in the cytosol. rxn07056 (EC 3.5.1.1, 3.5.1.12, 3.5.1.19), encoded by 152331_._15_._peg_._1621 or 152331_._15_._peg_._2481.
- 24 CDPglycerol + Diglucosyl-1,2 diisohexadecanoylglycerol <-> 24 CMP + 24 H+ + Isohexadecanoyllipoteichoic acid (n=24), linked, unsubstituted in the cytosol. isohexadecanoyl-lipoteichoic acid synthesis (n=24), linked, unsubstituted (EC 2.7.8.12), encoded by 152331_._15_._peg_._449.
- 24 ATP + 24 D-Alanine + Isohexadecanoyllipoteichoic acid (n=24), linked, unsubstituted -> 24 PPi + 24 AMP + 48 H+ + Isohexadecanoyllipoteichoic acid (n=24), linked, D-alanine substituted in the cytosol. isohexadecanoyl-lipoteichoic acid synthesis (n=24), unlinked, D-alanine substituted, encoded by 152331_._15_._peg_._1023.
- NAD + (S,S)-2,3-Butanediol <-> NADH + H+ + (S)-Acetoin in the cytosol. (S,S)-Butane-2,3-diol:NAD+ oxidoreductase, encoded by 152331_._15_._peg_._2459.
- CoA + Myristoyl-ACP <-> Myristoyl-CoA + ACP in the cytosol. [Acyl-carrier-protein] acetyltransferase, encoded by 152331_._15_._peg_._1366.
- CoA + H+ + Octodecanoyl-ACP <-> strcoa + ACP in the cytosol. stearyl-ACP:[acyl-carrier-protein] transferase (EC 2.3.1.3), encoded by 152331_._15_._peg_._1366.
- CoA + 2 H+ + 13-methyl-tetra-decanoyl-ACP <-> fa3coa + ACP in the cytosol. 13-methyl-tetra-decanoyl-ACP:[acyl-carrier-protein] transferase (EC 2.3.1.0), encoded by 152331_._15_._peg_._1366.
- 2-Methylbutyryl-CoA + ACP <-> CoA + H+ + 2-methylbutyryl-ACP in the cytosol. 2-methylbutanoyl-CoA:[acyl-carrier-protein] transferase (EC 2.3.1.0), encoded by 152331_._15_._peg_._1366.
- Malonyl-acyl-carrierprotein- + 2-methylbutyryl-ACP -> CO2 + ACP + 4-methyl-3-oxo-hexanoyl-ACP in the cytosol. 4-methyl-3-oxo-hexanoyl-ACP:malonyl-[acyl-carrier-protein] C-acyltransferase (decarboxylating) (EC 2.3.1.0), encoded by 152331_._15_._peg_._1364 and 152331_._15_._peg_._1368.
- Isobutyryl-CoA + ACP <-> CoA + H+ + isobutyryl-ACP in the cytosol. 2-methylpropionyl-CoA:[acyl-carrier-protein] transferase (EC 2.3.1.0), encoded by 152331_._15_._peg_._1366.
- Malonyl-acyl-carrierprotein- + isobutyryl-ACP -> CO2 + ACP + 4-methyl-3-oxo-pentanoyl-ACP in the cytosol. 2-methylpropionyl-ACP:malonyl-[acyl-carrier-protein] C-acyltransferase (decarboxylating) (EC 2.3.1.0), encoded by 152331_._15_._peg_._1364 and 152331_._15_._peg_._1368.
- CoA + 2 H+ + 14-methyl-hexa-decanoyl-ACP <-> fa12coa + ACP in the cytosol. 14-methyl-hexa-decanoyl-ACP:[acyl-carrier-protein] transferase (EC 2.3.1.0), encoded by 152331_._15_._peg_._1366.
- fa12coa + 1-anteisoheptadecanoyl-sn-glycerol 3-phosphate -> CoA + H+ + 1,2-dianteisoheptadecanoyl-sn-glycerol 3-phosphate in the cytosol. anteisoheptadecanoyl-1-acylglycerol-3-phosphate O-acyltransferase (EC 2.3.1.51), no gene assigned.
- ATP + 1,2-Dianteisoheptadecanoyl-sn-glycerol <-> ADP + 1,2-dianteisoheptadecanoyl-sn-glycerol 3-phosphate in the cytosol. anteisoheptadecanoyl-Diacylglycerol kinase (EC 2.7.1.107), encoded by 152331_._15_._peg_._442.
- CTP + 1,2-dianteisoheptadecanoyl-sn-glycerol 3-phosphate <-> PPi + H+ + CDP-1,2-dianteisoheptadecanoylglycerol in the cytosol. anteisoheptadecanoyl-phosphatidate cytidylyltransferase (EC 2.7.7.41), encoded by 152331_._15_._peg_._481.
- Glycerol-3-phosphate + CDP-1,2-dianteisoheptadecanoylglycerol <-> CMP + Dianteisoheptadecanoylphosphatidylglycerophosphate in the cytosol. anteisoheptadecanoyl-CDPdiacylglycerol:sn-glycerol-3-phosphate 3-phosphatidyltransferase (EC 2.7.8.5), encoded by 152331_._15_._peg_._547.
- H2O + Dianteisoheptadecanoylphosphatidylglycerophosphate -> Phosphate + H+ + Dianteisoheptadecanoylphosphatidylglycerol in the cytosol. anteisoheptadecanoyl-Phosphatidylglycerophosphate phosphohydrolase (EC 3.1.3.27), no gene assigned.
- 2 Dianteisoheptadecanoylphosphatidylglycerol -> Glycerol + Anteisoheptadecanoylcardiolipin (B. subtilis) in the cytosol. anteisoheptadecanoyl-cardiolipin synthase, no gene assigned.
- H2O + Glycerophosphoglycerol <-> H+ + Glycerol-3-phosphate + Glycerol in the cytosol. Glycerophosphodiester phosphodiesterase (Glycerophosphoglycerol) (EC 3.1.4.46), encoded by 152331_._15_._peg_._2401 or 152331_._15_._peg_._2564 or 152331_._15_._peg_._2574 or 152331_._15_._peg_._294.
- Glycerol-3-phosphate + CDP-1,2-diisopentadecanoylglycerol <-> CMP + Diisopentadecanoylphosphatidylglycerophosphate in the cytosol. isopentadecanoyl-CDPdiacylglycerol:sn-glycerol-3-phosphate 3-phosphatidyltransferase (EC 2.7.8.5), encoded by 152331_._15_._peg_._547.
- Glycerol-3-phosphate + CDP-1,2-dianteisopentadecanoylglycerol <-> CMP + Dianteisopentadecanoylphosphatidylglycerophosphate in the cytosol. anteisopentadecanoyl-CDPdiacylglycerol:sn-glycerol-3-phosphate 3-phosphatidyltransferase (EC 2.7.8.5), encoded by 152331_._15_._peg_._547.
- Glycerol-3-phosphate + CDP-1,2-dihexadecanoylglycerol <-> CMP + Phosphatidylglycerophosphate dihexadecanoyl in the cytosol. Phosphatidylglycerol synthase (n-C16:0) (EC 2.7.8.5), encoded by 152331_._15_._peg_._547.
- Glycerol-3-phosphate + CDP-1,2-dioctadec-11-enoylglycerol <-> CMP + Phosphatidylglycerophosphate dioctadec-11-enoyl in the cytosol. Phosphatidylglycerol synthase (n-C18:1) (EC 2.7.8.5), encoded by 152331_._15_._peg_._547.
- Glycerol-3-phosphate + CDP-1,2-diisohexadecanoylglycerol <-> CMP + Diisohexadecanoylphosphatidylglycerophosphate in the cytosol. isohexadecanoyl-CDPdiacylglycerol:sn-glycerol-3-phosphate 3-phosphatidyltransferase (EC 2.7.8.5), encoded by 152331_._15_._peg_._547.
- Glycerol-3-phosphate + CDP-1,2-dioctadecanoylglycerol <-> CMP + Phosphatidylglycerophosphate dioctadecanoyl in the cytosol. Phosphatidylglycerol synthase (n-C18:0) (EC 2.7.8.5), encoded by 152331_._15_._peg_._547.
- Glycerol-3-phosphate + CDP-1,2-ditetradec-7-enoylglycerol <-> CMP + Phosphatidylglycerophosphate ditetradec-7-enoyl in the cytosol. Phosphatidylglycerol synthase (n-C14:1) (EC 2.7.8.5), encoded by 152331_._15_._peg_._547.
- Glycerol-3-phosphate + CDP-1,2-ditetradecanoylglycerol <-> CMP + Phosphatidylglycerophosphate ditetradecanoyl in the cytosol. Phosphatidylglycerol synthase (n-C14:0) (EC 2.7.8.5), encoded by 152331_._15_._peg_._547.
- Glycerol-3-phosphate + CDP-1,2-diisoheptadecanoylglycerol <-> CMP + Diisoheptadecanoylphosphatidylglycerophosphate in the cytosol. isoheptadecanoyl-CDPdiacylglycerol:sn-glycerol-3-phosphate 3-phosphatidyltransferase (EC 2.7.8.5), encoded by 152331_._15_._peg_._547.
- H2O + Diisoheptadecanoylphosphatidylglycerophosphate -> Phosphate + H+ + Diisoheptadecanoylphosphatidylglycerol in the cytosol. isoheptadecanoyl-Phosphatidylglycerophosphate phosphohydrolase (EC 3.1.3.27), no gene assigned.
- 2 Diisoheptadecanoylphosphatidylglycerol -> Glycerol + Isoheptadecanoylcardiolipin (B. subtilis) in the cytosol. isoheptadecanoyl-cardiolipin synthase, no gene assigned.
- Glycerol-3-phosphate + CDP-1,2-diisotetradecanoylglycerol <-> CMP + Diisotetradecanoylphosphatidylglycerophosphate in the cytosol. isotetradecanoyl-CDPdiacylglycerol:sn-glycerol-3-phosphate 3-phosphatidyltransferase (EC 2.7.8.5), encoded by 152331_._15_._peg_._547.
- Glycerol-3-phosphate + CDP-1,2-didodecanoylglycerol <-> CMP + Phosphatidylglycerophosphate didodecanoyl in the cytosol. Phosphatidylglycerol synthase (n-C12:0) (EC 2.7.8.5), encoded by 152331_._15_._peg_._547.
- Glycerol-3-phosphate + CDP-1,2-dihexadec-9-enoylglycerol <-> CMP + Phosphatidylglycerophosphate dihexadec-9-enoyl in the cytosol. Phosphatidylglycerol synthase (n-C16:1) (EC 2.7.8.5), encoded by 152331_._15_._peg_._547.
- Glycerol-3-phosphate + fa11coa -> CoA + 1-isoheptadecanoyl-sn-glycerol 3-phosphate in the cytosol. isoheptadecanoyl-glycerol-3-phosphate O-acyltransferase (EC 2.3.1.15), no gene assigned.
- fa11coa + 1-isoheptadecanoyl-sn-glycerol 3-phosphate -> CoA + H+ + 1,2-diisoheptadecanoyl-sn-glycerol 3-phosphate in the cytosol. isoheptadecanoyl-1-acylglycerol-3-phosphate O-acyltransferase (EC 2.3.1.51), no gene assigned.
- ATP + 1,2-Diisoheptadecanoyl-sn-glycerol <-> ADP + 1,2-diisoheptadecanoyl-sn-glycerol 3-phosphate in the cytosol. isoheptadecanoyl-Diacylglycerol kinase (EC 2.7.1.107), encoded by 152331_._15_._peg_._442.
- CTP + 1,2-diisoheptadecanoyl-sn-glycerol 3-phosphate <-> PPi + H+ + CDP-1,2-diisoheptadecanoylglycerol in the cytosol. isoheptadecanoyl-phosphatidate cytidylyltransferase (EC 2.7.7.41), encoded by 152331_._15_._peg_._481.
- L-Serine + CDP-1,2-diisoheptadecanoylglycerol -> CMP + 2 H+ + Diisoheptadecanoylphosphatidylserine in the cytosol. isoheptadecanoyl-CDPdiacylglycerol-serine O-phosphatidyltransferase (EC 2.7.8.8), no gene assigned.
- 2 H+ + Diisoheptadecanoylphosphatidylserine -> CO2 + Diisoheptadecanoylphosphatidylethanolamine in the cytosol. isoheptadecanoyl-phosphatidylserine decarboxylase (EC 4.1.1.65), no gene assigned.
- Glycerol-3-phosphate + fa12coa -> CoA + 1-anteisoheptadecanoyl-sn-glycerol 3-phosphate in the cytosol. anteisoheptadecanoyl-glycerol-3-phosphate O-acyltransferase (EC 2.3.1.15), no gene assigned.
- 2 H+ + Glycerol-3-phosphate + ocdca -> H2O + 2-octadecanoyl-sn-glycerol 3-phosphate in the cytosol. Lysophospholipase L2 (2-acylglycerophosphotidate, n-C18:0) (EC 3.1.1.5), no gene assigned.
- H+ + ocdca + 2-octadecanoyl-sn-glycerol 3-phosphate -> H2O + 1,2-dioctadecanoyl-sn-glycerol 3-phosphate in the cytosol. Phospholipase A1 (phosphatidate, n-C18:0) (periplasm) (EC 3.1.1.32), no gene assigned.
- CTP + 1,2-dioctadecanoyl-sn-glycerol 3-phosphate <-> PPi + H+ + CDP-1,2-dioctadecanoylglycerol in the cytosol. CDP-diacylglycerol synthetase (n-C18:0) (EC 2.7.7.41), encoded by 152331_._15_._peg_._481.
- ATP + 1,2-Diacyl-sn-glycerol dioctadecanoyl <-> ADP + 1,2-dioctadecanoyl-sn-glycerol 3-phosphate in the cytosol. diacylglycerol kinase (n-C18:0) (EC 2.7.1.107), encoded by 152331_._15_._peg_._442.
- L-Serine + CDP-1,2-dianteisoheptadecanoylglycerol -> CMP + 2 H+ + Dianteisoheptadecanoylphosphatidylserine in the cytosol. anteisoheptadecanoyl-CDPdiacylglycerol-serine O-phosphatidyltransferase (EC 2.7.8.8), no gene assigned.
- 2 H+ + Dianteisoheptadecanoylphosphatidylserine -> CO2 + Dianteisoheptadecanoylphosphatidylethanolamine in the cytosol. anteisoheptadecanoyl-phosphatidylserine decarboxylase (EC 4.1.1.65), no gene assigned.
- CoA + 2 H+ + 12-methyl-tetra-decanoyl-ACP <-> fa4coa + ACP in the cytosol. 12-methyl-tetra-decanoyl-ACP:[acyl-carrier-protein] transferase (EC 2.3.1.0), encoded by 152331_._15_._peg_._1366.
- CoA + 2 H+ + 12-methyl-tridecanoyl-ACP <-> fa1coa + ACP in the cytosol. 12-methyl-tridecanoyl-ACP:[acyl-carrier-protein] transferase (EC 2.3.1.0), encoded by 152331_._15_._peg_._1366.
- CoA + 2 H+ + 15-methyl-hexa-decanoyl-ACP <-> fa11coa + ACP in the cytosol. 15-methyl-hexa-decanoyl-ACP:[acyl-carrier-protein] transferase (EC 2.3.1.0), encoded by 152331_._15_._peg_._1366.
- CoA + 2 H+ + 14-methyl-pentadecanoyl-ACP <-> fa6coa + ACP in the cytosol. 14-methyl-pentadecanoyl-ACP:[acyl-carrier-protein] transferase (EC 2.3.1.0), encoded by 152331_._15_._peg_._1366.
- Isovaleryl-CoA + ACP <-> CoA + H+ + isovaleryl-ACP in the cytosol. 3-methylbutanoyl-CoA:[acyl-carrier-protein] transferase (EC 2.3.1.0), encoded by 152331_._15_._peg_._1366.
- Malonyl-acyl-carrierprotein- + isovaleryl-ACP -> CO2 + ACP + 5-methyl-3-oxo-hexanoyl-ACP in the cytosol. 3-methylbutanoyl-ACP:malonyl-[acyl-carrier-protein] C-acyltransferase (decarboxylating) (EC 2.3.1.0), encoded by 152331_._15_._peg_._1364 and 152331_._15_._peg_._1368.
- NADPH + H+ + 5-methyl-3-oxo-hexanoyl-ACP -> NADP + 5-methyl-3-hydroxy-hexanoyl-ACP in the cytosol. 5-methyl-3-oxo-hexanoyl-ACP:NADP+ oxidoreductase (EC 1.1.1.0), no gene assigned.
- 5-methyl-3-hydroxy-hexanoyl-ACP -> H2O + 5-methyl-trans-hex-2-enoyl-ACP in the cytosol. 5-methyl-3-hydroxy-hexanoyl-ACP hydro-lyase (EC 4.2.1.0), no gene assigned.
- NADH + H+ + 5-methyl-trans-hex-2-enoyl-ACP -> NAD + 5-methyl-hexanoyl-ACP in the cytosol. 5-methyl-trans-hex-2-enoyl-ACP:NAD+ oxidoreductase (A-specific) (EC 1.3.1.0), encoded by 152331_._15_._peg_._1374.
- Malonyl-acyl-carrierprotein- + 5-methyl-hexanoyl-ACP -> CO2 + ACP + 7-methyl-3-oxo-octanoyl-ACP in the cytosol. 5-methyl-hexanoyl-ACP:malonyl-[acyl-carrier-protein] C-acyltransferase (decarboxylating) (EC 2.3.1.0), encoded by 152331_._15_._peg_._1364 and 152331_._15_._peg_._1368.
- NADPH + H+ + 7-methyl-3-oxo-octanoyl-ACP -> NADP + 7-methyl-3-hydroxy-octanoyl-ACP in the cytosol. 7-methyl-3-oxo-octanoyl-ACP:NADP+ oxidoreductase (EC 1.1.1.0), no gene assigned.
- 7-methyl-3-hydroxy-octanoyl-ACP -> H2O + 7-methyl-trans-oct-2-enoyl-ACP in the cytosol. 7-methyl-3-hydroxy-octanoyl-ACP hydro-lyase (EC 4.2.1.0), no gene assigned.
- NADH + H+ + 7-methyl-trans-oct-2-enoyl-ACP -> NAD + 7-methyl-octanoyl-ACP in the cytosol. 7-methyl-trans-oct-2-enoyl-ACP:NAD+ oxidoreductase (A-specific) (EC 1.3.1.0), encoded by 152331_._15_._peg_._1374.
- Malonyl-acyl-carrierprotein- + 7-methyl-octanoyl-ACP -> CO2 + ACP + 9-methyl-3-oxo-decanoyl-ACP in the cytosol. 7-methyl-octanoyl-ACP:malonyl-[acyl-carrier-protein] C-acyltransferase (decarboxylating) (EC 2.3.1.0), encoded by 152331_._15_._peg_._1364 and 152331_._15_._peg_._1368.
- NADPH + H+ + 9-methyl-3-oxo-decanoyl-ACP -> NADP + 9-methyl-3-hydroxy-decanoyl-ACP in the cytosol. 9-methyl-3-oxo-decanoyl-ACP:NADP+ oxidoreductase (EC 1.1.1.0), no gene assigned.
- 9-methyl-3-hydroxy-decanoyl-ACP -> H2O + 9-methyl-trans-dec-2-enoyl-ACP in the cytosol. 9-methyl-3-hydroxy-decanoyl-ACP hydro-lyase (EC 4.2.1.0), no gene assigned.
- NADH + H+ + 9-methyl-trans-dec-2-enoyl-ACP -> NAD + 9-methyl-decanoyl-ACP in the cytosol. 9-methyl-trans-dec-2-enoyl-ACP:NAD+ oxidoreductase (A-specific) (EC 1.3.1.0), encoded by 152331_._15_._peg_._1374.
- Malonyl-acyl-carrierprotein- + 9-methyl-decanoyl-ACP -> CO2 + ACP + 11-methyl-3-oxo-dodecanoyl-ACP in the cytosol. 9-methyl-decanoyl-ACP:malonyl-[acyl-carrier-protein] C-acyltransferase (decarboxylating) (EC 2.3.1.0), encoded by 152331_._15_._peg_._1364 and 152331_._15_._peg_._1368.
- NADPH + H+ + 11-methyl-3-oxo-dodecanoyl-ACP -> NADP + 11-methyl-3-hydroxy-dodecanoyl-ACP in the cytosol. 11-methyl-3-oxo-dodecanoyl-ACP:NADP+ oxidoreductase (EC 1.1.1.0), no gene assigned.
- 11-methyl-3-hydroxy-dodecanoyl-ACP -> H2O + 11-methyl-trans-dodec-2-enoyl-ACP in the cytosol. 11-methyl-3-hydroxy-dodecanoyl-ACP hydro-lyase (EC 4.2.1.0), no gene assigned.
- NADH + H+ + 11-methyl-trans-dodec-2-enoyl-ACP -> NAD + 11-methyl-dodecanoyl-ACP in the cytosol. 11-methyl-trans-dodec-2-enoyl-ACP:NAD+ oxidoreductase (A-specific) (EC 1.3.1.0), encoded by 152331_._15_._peg_._1374.
- Malonyl-acyl-carrierprotein- + 11-methyl-dodecanoyl-ACP -> CO2 + ACP + 13-methyl-3-oxo-tetra-decanoyl-ACP in the cytosol. 11-methyl-dodecanoyl-ACP:malonyl-[acyl-carrier-protein] C-acyltransferase (decarboxylating) (EC 2.3.1.0), encoded by 152331_._15_._peg_._1364 and 152331_._15_._peg_._1368.
- NADPH + H+ + 13-methyl-3-oxo-tetra-decanoyl-ACP -> NADP + 13-methyl-3-hydroxy-tetra-decanoyl-ACP in the cytosol. 13-methyl-3-oxo-tetra-decanoyl-ACP:NADP+ oxidoreductase (EC 1.1.1.0), no gene assigned.
- 13-methyl-3-hydroxy-tetra-decanoyl-ACP -> H2O + 13-methyl-trans-tetra-dec-2-enoyl-ACP in the cytosol. 13-methyl-3-hydroxy-tetra-decanoyl-ACP hydro-lyase (EC 4.2.1.0), no gene assigned.
- NADH + H+ + 13-methyl-trans-tetra-dec-2-enoyl-ACP -> NAD + 13-methyl-tetra-decanoyl-ACP in the cytosol. 13-methyl-trans-tetra-dec-2-enoyl-ACP:NAD+ oxidoreductase (A-specific) (EC 1.3.1.0), encoded by 152331_._15_._peg_._1374.
- Malonyl-acyl-carrierprotein- + 13-methyl-tetra-decanoyl-ACP -> CO2 + ACP + 15-methyl-3-oxo-hexa-decanoyl-ACP in the cytosol. 13-methyl-tetra-decanoyl-ACP:malonyl-[acyl-carrier-protein] C-acyltransferase (decarboxylating) (EC 2.3.1.0), encoded by 152331_._15_._peg_._1364 and 152331_._15_._peg_._1368.
- NADPH + H+ + 15-methyl-3-oxo-hexa-decanoyl-ACP -> NADP + 15-methyl-3-hydroxy-hexa-decanoyl-ACP in the cytosol. 15-methyl-3-oxo-hexa-decanoyl-ACP:NADP+ oxidoreductase (EC 1.1.1.0), no gene assigned.
- 15-methyl-3-hydroxy-hexa-decanoyl-ACP -> H2O + 15-methyl-trans-hexa-dec-2-enoyl-ACP in the cytosol. 15-methyl-3-hydroxy-hexa-decanoyl-ACP hydro-lyase (EC 4.2.1.0), no gene assigned.
- NADH + H+ + 15-methyl-trans-hexa-dec-2-enoyl-ACP -> NAD + 15-methyl-hexa-decanoyl-ACP in the cytosol. 15-methyl-trans-hexa-dec-2-enoyl-ACP:NAD+ oxidoreductase (A-specific) (EC 1.3.1.0), encoded by 152331_._15_._peg_._1374.
- NADPH + H+ + 4-methyl-3-oxo-hexanoyl-ACP -> NADP + 4-methyl-3-hydroxy-hexanoyl-ACP in the cytosol. 4-methyl-3-oxo-hexanoyl-ACP:NADP+ oxidoreductase (EC 1.1.1.0), no gene assigned.
- 4-methyl-3-hydroxy-hexanoyl-ACP -> H2O + 4-methyl-trans-hex-2-enoyl-ACP in the cytosol. 4-methyl-3-hydroxy-hexanoyl-ACP hydro-lyase (EC 4.2.1.0), no gene assigned.
- NADH + H+ + 4-methyl-trans-hex-2-enoyl-ACP -> NAD + 4-methyl-hexanoyl-ACP in the cytosol. 4-methyl-trans-hex-2-enoyl-ACP:NAD+ oxidoreductase (A-specific) (EC 1.3.1.0), encoded by 152331_._15_._peg_._1374.
- Malonyl-acyl-carrierprotein- + 4-methyl-hexanoyl-ACP -> CO2 + ACP + 6-methyl-3-oxo-octanoyl-ACP in the cytosol. 4-methyl-hexanoyl-ACP:malonyl-[acyl-carrier-protein] C-acyltransferase (decarboxylating) (EC 2.3.1.0), encoded by 152331_._15_._peg_._1364 and 152331_._15_._peg_._1368.
- NADPH + H+ + 6-methyl-3-oxo-octanoyl-ACP -> NADP + 6-methyl-3-hydroxy-octanoyl-ACP in the cytosol. 6-methyl-3-oxo-octanoyl-ACP:NADP+ oxidoreductase (EC 1.1.1.0), no gene assigned.
- 6-methyl-3-hydroxy-octanoyl-ACP -> H2O + 6-methyl-trans-oct-2-enoyl-ACP in the cytosol. 6-methyl-3-hydroxy-octanoyl-ACP hydro-lyase (EC 4.2.1.0), no gene assigned.
- NADH + H+ + 6-methyl-trans-oct-2-enoyl-ACP -> NAD + 6-methyl-octanoyl-ACP in the cytosol. 6-methyl-trans-oct-2-enoyl-ACP:NAD+ oxidoreductase (A-specific) (EC 1.3.1.0), encoded by 152331_._15_._peg_._1374.
- Malonyl-acyl-carrierprotein- + 6-methyl-octanoyl-ACP -> CO2 + ACP + 8-methyl-3-oxo-decanoyl-ACP in the cytosol. 6-methyl-octanoyl-ACP:malonyl-[acyl-carrier-protein] C-acyltransferase (decarboxylating) (EC 2.3.1.0), encoded by 152331_._15_._peg_._1364 and 152331_._15_._peg_._1368.
- NADPH + H+ + 8-methyl-3-oxo-decanoyl-ACP -> NADP + 8-methyl-3-hydroxy-decanoyl-ACP in the cytosol. 8-methyl-3-oxo-decanoyl-ACP:NADP+ oxidoreductase (EC 1.1.1.0), no gene assigned.
- 8-methyl-3-hydroxy-decanoyl-ACP -> H2O + 8-methyl-trans-dec-2-enoyl-ACP in the cytosol. 8-methyl-3-hydroxy-decanoyl-ACP hydro-lyase (EC 4.2.1.0), no gene assigned.
- NADH + H+ + 8-methyl-trans-dec-2-enoyl-ACP -> NAD + 8-methyl-decanoyl-ACP in the cytosol. 8-methyl-trans-dec-2-enoyl-ACP:NAD+ oxidoreductase (A-specific) (EC 1.3.1.0), encoded by 152331_._15_._peg_._1374.
- Malonyl-acyl-carrierprotein- + 8-methyl-decanoyl-ACP -> CO2 + ACP + 10-methyl-3-oxo-dodecanoyl-ACP in the cytosol. 8-methyl-decanoyl-ACP:malonyl-[acyl-carrier-protein] C-acyltransferase (decarboxylating) (EC 2.3.1.0), encoded by 152331_._15_._peg_._1364 and 152331_._15_._peg_._1368.
- NADPH + H+ + 10-methyl-3-oxo-dodecanoyl-ACP -> NADP + 10-methyl-3-hydroxy-dodecanoyl-ACP in the cytosol. 10-methyl-3-oxo-dodecanoyl-ACP:NADP+ oxidoreductase (EC 1.1.1.0), no gene assigned.
- 10-methyl-3-hydroxy-dodecanoyl-ACP -> H2O + 10-methyl-trans-dodec-2-enoyl-ACP in the cytosol. 10-methyl-3-hydroxy-dodecanoyl-ACP hydro-lyase (EC 4.2.1.0), no gene assigned.
- NADH + H+ + 10-methyl-trans-dodec-2-enoyl-ACP -> NAD + 10-methyl-dodecanoyl-ACP in the cytosol. 10-methyl-trans-dodec-2-enoyl-ACP:NAD+ oxidoreductase (A-specific) (EC 1.3.1.0), encoded by 152331_._15_._peg_._1374.
- Malonyl-acyl-carrierprotein- + 10-methyl-dodecanoyl-ACP -> CO2 + ACP + 12-methyl-3-oxo-tetra-decanoyl-ACP in the cytosol. 10-methyl-dodecanoyl-ACP:malonyl-[acyl-carrier-protein] C-acyltransferase (decarboxylating) (EC 2.3.1.0), encoded by 152331_._15_._peg_._1364 and 152331_._15_._peg_._1368.
- NADPH + H+ + 12-methyl-3-oxo-tetra-decanoyl-ACP -> NADP + 12-methyl-3-hydroxy-tetra-decanoyl-ACP in the cytosol. 12-methyl-3-oxo-tetra-decanoyl-ACP:NADP+ oxidoreductase (EC 1.1.1.0), no gene assigned.
- 12-methyl-3-hydroxy-tetra-decanoyl-ACP -> H2O + 12-methyl-trans-tetra-dec-2-enoyl-ACP in the cytosol. 12-methyl-3-hydroxy-tetra-decanoyl-ACP hydro-lyase (EC 4.2.1.0), no gene assigned.
- NADH + H+ + 12-methyl-trans-tetra-dec-2-enoyl-ACP -> NAD + 12-methyl-tetra-decanoyl-ACP in the cytosol. 12-methyl-trans-tetra-dec-2-enoyl-ACP:NAD+ oxidoreductase (A-specific) (EC 1.3.1.0), encoded by 152331_._15_._peg_._1374.
- Malonyl-acyl-carrierprotein- + 12-methyl-tetra-decanoyl-ACP -> CO2 + ACP + 14-methyl-3-oxo-hexa-decanoyl-ACP in the cytosol. 12-methyl-tetra-decanoyl-ACP:malonyl-[acyl-carrier-protein] C-acyltransferase (decarboxylating) (EC 2.3.1.0), encoded by 152331_._15_._peg_._1364 and 152331_._15_._peg_._1368.
- NADPH + H+ + 14-methyl-3-oxo-hexa-decanoyl-ACP -> NADP + 14-methyl-3-hydroxy-hexa-decanoyl-ACP in the cytosol. 14-methyl-3-oxo-hexa-decanoyl-ACP:NADP+ oxidoreductase (EC 1.1.1.0), no gene assigned.
- 14-methyl-3-hydroxy-hexa-decanoyl-ACP -> H2O + 14-methyl-trans-hexa-dec-2-enoyl-ACP in the cytosol. 14-methyl-3-hydroxy-hexa-decanoyl-ACP hydro-lyase (EC 4.2.1.0), no gene assigned.
- NADH + H+ + 14-methyl-trans-hexa-dec-2-enoyl-ACP -> NAD + 14-methyl-hexa-decanoyl-ACP in the cytosol. 14-methyl-trans-hexa-dec-2-enoyl-ACP:NAD+ oxidoreductase (A-specific) (EC 1.3.1.0), encoded by 152331_._15_._peg_._1374.
- -> DNA replication in the cytosol. DNA replication, encoded by 152331_._15_._peg_._1345 and 152331_._15_._peg_._2256 and 152331_._15_._peg_._2261 and 152331_._15_._peg_._2262 and 152331_._15_._peg_._2265 and 152331_._15_._peg_._2266 and 152331_._15_._peg_._254 and 152331_._15_._peg_._2621 and 152331_._15_._peg_._322 and 152331_._15_._peg_._337 and 152331_._15_._peg_._351 and 152331_._15_._peg_._352 and 152331_._15_._peg_._400 and 152331_._15_._peg_._414 and 152331_._15_._peg_._423 and 152331_._15_._peg_._424 and 152331_._15_._peg_._429 and 152331_._15_._peg_._90 and 152331_._15_._peg_._96.
- ATP + Guanidinoethyl methyl phosphate <-> ADP + H+ + N'-Phosphoguanidinoethyl methyl phosphate in the cytosol. ATP:guanidinoethyyl-methyl-phosphate phosphotransferase (EC 2.7.3.7), encoded by 152331_._15_._peg_._1799.
- Succinylbenzoyl-CoA -> CoA + 1-4-Dihydroxy-2-naphthoate in the cytosol. O-Succinylbenzoyl-CoA 1,4-dihydroxy-2-naphthoate-lyase (EC 4.1.3.36), encoded by 152331_._15_._peg_._1812.
- ATP + H+ + ribose-5-phosphate <-> ADP + Ribose 1,5-bisphosphate in the cytosol. ATP:D-ribose-5-phosphate 1-phosphotransferase (EC 2.7.1.18), encoded by 152331_._15_._peg_._605.
- CMP-N-acetylneuraminate + GT1a <-> CMP + H+ + GQ1 in the cytosol. rxn03463 (EC 2.4.99.8), encoded by 152331_._15_._peg_._314.
- Neu5Ac + GT1b <-> H2O + GQ1 in the cytosol. Acylneuraminyl hydrolase (EC 3.2.1.18), encoded by 152331_._15_._peg_._2301.
- H2O + LACT <-> D-Glucose + Galactose in the cytosol. Lactose galactohydrolase (EC 3.2.1.108, 3.2.1.23), encoded by (152331_._15_._peg_._1918 or 152331_._15_._peg_._2683) or (152331_._15_._peg_._1885 or 152331_._15_._peg_._2173 or 152331_._15_._peg_._2174) or (152331_._15_._peg_._1919 or 152331_._15_._peg_._2682) or (152331_._15_._peg_._1885 or 152331_._15_._peg_._2173 or 152331_._15_._peg_._2174).
- H2O + Maltopentaose <-> D-Glucose + Maltotetraose in the cytosol. Maltodextrin glucosidase (maltopentaose), encoded by 152331_._15_._peg_._1138.
- 2 H+ + 2 Glucose-1-phosphate <-> D-Glucose + D-glucose-1,6-biphosphate in the cytosol. D-Glucose-1-phosphate:D-glucose-1-phosphate 6-phosphotransferase (EC 2.7.1.41), encoded by 152331_._15_._peg_._1440 or 152331_._15_._peg_._1450 or 152331_._15_._peg_._2210.
- H2O + Maltohexaose <-> D-Glucose + Maltopentaose in the cytosol. Maltodextrin glucosidase (maltohexaose), encoded by 152331_._15_._peg_._1138.
- H2O + Maltotetraose <-> D-Glucose + Amylotriose in the cytosol. Maltodextrin glucosidase (maltotetraose), encoded by 152331_._15_._peg_._1138.
- D-Glucose <-> D-Fructose in the cytosol. D-glucose aldose-ketose-isomerase (EC 5.3.1.5), encoded by 152331_._15_._peg_._2410.
- ATP + D-Fructose <-> ADP + H+ + D-fructose-6-phosphate in the cytosol. ATP:D-fructose 6-phosphotransferase (EC 2.7.1.1, 2.7.1.4), encoded by 152331_._15_._peg_._2414.